One subsystem of Gut microbiome atlas model msp_0132, a genome-scale metabolic model of Coprobacillus cateniformis (metagenomic species pangenome msp_0132): 11 reactions.
The model file names no subsystems; reactions are grouped by the subsystem or pathway that their identifiers have in BiGG, VMH, KEGG or MetaCyc, so a group may be only a fragment of its pathway.

reaction | equation | compartment | EC | gene rule | PMID
Acetyl-CoA:acetyl-CoA C-acetyltransferase | CoA + Acetoacetyl-CoA → 2 Acetyl-CoA | cytosol | 2.3.1.16, 2.3.1.9 | - | -
Palmitoyl-CoA:oxygen 2-oxidoreductase | FADH2 + (2E)-Hexadecenoyl-CoA → FAD + Palmitoyl-CoA | cytosol | 1.3.3.6, 1.3.99.3, 1.3.99.13, 1.3.99.- | - | -
(S)-3-Hydroxybutanoyl-CoA:NAD+ oxidoreductase | NADH + H+ + Acetoacetyl-CoA → NAD + (S)-3-Hydroxybutyryl-CoA | cytosol | 1.1.1.35, 1.1.1.211 | - | -
(S)-3-Hydroxybutanoyl-CoA hydro-lyase | (S)-3-Hydroxybutyryl-CoA ⇌ H2O + Crotonyl-CoA | cytosol | 4.2.1.17 | - | -
Butanoyl-CoA:oxygen 2-oxidoreductase | Crotonyl-CoA + FADH2 → FAD + Butyryl-CoA | cytosol | 1.3.3.6, 1.3.99.2, 1.3.99.3, 1.3.99.- | - | -
Octanoyl-CoA:oxygen 2-oxidoreductase | FADH2 + (2E)-Octenoyl-CoA → FAD + Octanoyl-CoA | cytosol | 1.3.3.6, 1.3.99.3, 1.3.99.13, 1.3.99.- | - | -
Lauroyl-CoA:(acceptor) 2,3-oxidoreductase | FADH2 + (2E)-Dodecenoyl-CoA → FAD + Lauroyl-CoA | cytosol | 1.3.3.6, 1.3.99.3, 1.3.99.13, 1.3.99.- | - | -
Tetradecanoyl-CoA:(acceptor) 2,3-oxidoreductase | FADH2 + (2E)-Tetradecenoyl-CoA → FAD + Myristoyl-CoA | cytosol | 1.3.3.6, 1.3.99.3, 1.3.99.13, 1.3.99.- | - | -
Hexanoyl-CoA:(acceptor) 2,3-oxidoreductase | FADH2 + (2E)-Hexenoyl-CoA → FAD + Hexanoyl-CoA | cytosol | 1.3.3.6, 1.3.99.2, 1.3.99.3, 1.3.99.13, 1.3.99.- | - | -
Decanoyl-CoA:(acceptor) 2,3-oxidoreductase | FADH2 + (2E)-Decenoyl-CoA → FAD + Decanoyl-CoA | cytosol | 1.3.3.6, 1.3.99.3, 1.3.99.13, 1.3.99.- | - | -
primary_alcohol:NAD+ oxidoreductase | NADH + H+ + RCHO → NAD + 1-Alcohol | cytosol | 1.1.1.1, 1.1.1.71 | - | -

Subsystem: Fatty Acid Degradation